One subsystem of AGORA2 Escherichia coli 96 0427, a genome-scale metabolic model of Escherichia coli 96 0427, version 2.01: 24 reactions and 21 genes.

1. S-Adenosyl-L-methionine:zymosterol C-methyltransferase
   S-Adenosyl-L-methionine + zymosterol <=> S-Adenosyl-L-homocysteine + Fecosterol + H+  (cytosol)
   Genes: BB96_RS07945 or WP_000816232.1

2. S-Adenosyl-L-methionine: Cycloartenol Methyltransferase
   S-Adenosyl-L-methionine + Cycloartenol <=> 24-Methylenecycloartanol + S-Adenosyl-L-homocysteine + H+  (cytosol)
   Genes: WP_000816232.1 or BB96_RS07945

3. S-Adenosyl-L-methionine:cytochrome-c-L-lysine N6-methyltransferase
   Protein N6,N6-dimethyl-L-lysine + S-Adenosyl-L-methionine <=> Protein N6,N6,N6-trimethyl-L-lysine + S-Adenosyl-L-homocysteine  (cytosol)
   Genes: BB96_RS10815

4. S-Adenosyl-L-methionine:calmodulin-L-lysine N6-methyltransferase
   S-Adenosyl-L-methionine + Calmodulin L-lysine <=> S-Adenosyl-L-homocysteine + Calmodulin N6-methyl-L-lysine + H+  (cytosol)
   Genes: BB96_RS10815

5. S-adenosyl-L-methionine:16-methoxy-2,3-dihydro-3-hydroxytabersonine N-methyltransferase
   16-Methoxy-2,3-dihydro-3-hydroxytabersonine + S-Adenosyl-L-methionine <=> S-Adenosyl-L-homocysteine + Deacetoxyvindoline + H+  (cytosol)
   Genes: WP_000805473.1 or BB96_RS23650

6. S-Adenosyl-L-methionine:5,7,4-trihydroxyflavone 4-O-methyltransferase
   S-Adenosyl-L-methionine + Apigenin <=> Acacetin + S-Adenosyl-L-homocysteine + H+  (cytosol)
   Genes: WP_000098902.1 or BB96_RS13970

7. hydroxycinnamoyl-CoA:anthocyanidin 3,5-diglucoside 5-O-glucoside-6-O-hydroxycinnamoyltransferase
   Caffeoyl-CoA + Pelargonidin 3,5-di-beta-D-glucoside <=> CoA + H+ + Pelargonidin 3-glucoside 5-caffeoylglucoside  (cytosol)
   Genes: BB96_RS03275

8. hydroxycinnamoyl-CoA:anthocyanidin 3,5-diglucoside 5-O-glucoside-6-O-hydroxycinnamoyltransferase
   Caffeoyl-CoA + Delphinidin 3,5-diglucoside <=> CoA + Delphinidin 3-glucoside 5-caffoyl-glucoside + H+  (cytosol)
   Genes: BB96_RS03275

9. hydroxycinnamoyl-CoA:anthocyanidin 3,5-diglucoside 5-O-glucoside-6-O-hydroxycinnamoyltransferase
   4-coumaroyl-CoA(4-) + Pelargonidin 3,5-di-beta-D-glucoside <=> Pelargonidin 3-O-beta-D-glucoside 5-O-(6-coumaroyl-beta-D-glucoside) + CoA  (cytosol)
   Genes: BB96_RS03275

10. hydroxycinnamoyl-CoA:anthocyanidin 3,5-diglucoside 5-O-glucoside-6-O-hydroxycinnamoyltransferase
   4-coumaroyl-CoA(4-) + Delphinidin 3,5-diglucoside <=> Delphinidin 3-O-beta-D-glucoside 5-O-(6-coumaroyl-beta-D-glucoside) + CoA  (cytosol)
   Genes: BB96_RS03275

11. hydroxycinnamoyl-CoA:anthocyanidin 3,5-diglucoside 5-O-glucoside-6-O-hydroxycinnamoyltransferase
   Caffeoyl-CoA + Cyanin <=> Cyanidin 3-glucoside 5-caffeoylglucoside + CoA + H+  (cytosol)
   Genes: BB96_RS03275

12. hydroxycinnamoyl-CoA:anthocyanidin 3,5-diglucoside 5-O-glucoside-6-O-hydroxycinnamoyltransferase
   4-coumaroyl-CoA(4-) + Cyanin <=> Cyanidin 3-O-beta-D-glucoside 5-O-(6-coumaroyl-beta-D-glucoside) + CoA  (cytosol)
   Genes: BB96_RS03275

13. Kievitone-hydrate hydro-lyase
   Kievitone hydrate <=> H2O + Kievitone  (cytosol)
   Genes: BB96_RS15975

14. 4-Methylumbelliferyl-acetate acylhydrolase
   4-Methylumbelliferyl acetate + H2O <=> Acetate + H+ + Hymecromone  (cytosol)
   Genes: WP_000801803.1 or BB96_RS21780

15. Malonyl-CoA:anthranilate N-malonyltransferase
   anthranilate + Malonyl-CoA <=> CoA + N-Malonylanthranilate  (cytosol)
   Genes: BB96_RS23510 or WP_001186649.1

16. (R)-mandelate:NAD+ 2-oxidoreductase
   NAD+ + (R)-Mandelate <=> Benzoylformate + H+ + NADH  (cytosol)
   Genes: BB96_RS05105 or WP_000799956.1

17. Orsellinate carboxy-lyase
   H+ + Orsellinate <=> CO2 + Orcinol  (cytosol)
   Genes: WP_000863205.1

18. quercetin:oxygen 2,3-oxidoreductase (decyclizing)
   O2 + Quercetin <=> 2-Protocatechoylphloroglucinolcarboxylate + carbon monoxide  (cytosol)
   Genes: WP_000639806.1

19. (R)-(+)-Citronellal:NAD+ Oxidoreductase
   H2O + NAD+ + (R)-(+)-Citronellal <=> Citronellate + 2 H+ + NADH  (cytosol)
   Genes: WP_000799956.1 or BB96_RS05105

20. (S)-(-)-Citronellal:NAD+ Oxidoreductase
   H2O + NAD+ + (S)-3,7-Dimethyloct-6-enal <=> Citronellate + 2 H+ + NADH  (cytosol)
   Genes: WP_000799956.1 or BB96_RS05105

21. thiomorpholine-3-carboxylate:NADP+ 5,6-oxidoreductase
   NADP+ + Thiomorpholine 3-carboxylate <=> 3,4-Dehydrothiomorpholine-3-carboxylate + H+ + NADPH  (cytosol)
   Genes: BB96_RS19430 or WP_001028088.1

22. thiomorpholine-3-carboxylate:NAD+ 5,6-oxidoreductase
   NAD+ + Thiomorpholine 3-carboxylate <=> 3,4-Dehydrothiomorpholine-3-carboxylate + H+ + NADH  (cytosol)
   Genes: WP_001028088.1 or BB96_RS19430

23. violaxanthin-neoxanthin isomerase (epoxide-opening)
   Violaxanthin <=> Neoxanthin  (cytosol)
   Genes: BB96_RS20525 or BB96_RS00140

24. violaxanthin-neoxanthin isomerase (epoxide-opening)
   9-cis-Neoxanthin <=> 9-cis-Violaxanthin  (cytosol)
   Genes: BB96_RS00140 or BB96_RS20525

Subsystem: Flavonoid, isoflavonoid, and polyphenol metabolism